One subsystem of SRR9275469.asm1 (Gibbons-Lab/2021_microbiome_course_data), a genome-scale metabolic model of an organism or community that the file does not name: 52 reactions and 23 genes.
The model file names no subsystems; reactions are grouped by the subsystem or pathway that their identifiers have in BiGG, VMH, KEGG or MetaCyc, so a group may be only a fragment of its pathway.

- (S)-2-Acetolactate -> 2-Oxo-3-hydroxyisovalerate in the cytosol. 2-Acetolactate methylmutase, encoded by k141_143_164.
- (R)-2,3-Dihydroxy-3-methylbutanoate + NADP+ <-> 2-Oxo-3-hydroxyisovalerate + H+ + NADPH in the cytosol. (R)-2,3-Dihydroxy-3-methylbutanoate:NADP+ oxidoreductase, encoded by k141_143_164.
- 2 methylbutyraldehyde + H2O + NAD+ <-> 2 methyl butanoic acid + 2 H+ + NADH in the cytosol. 2 methylbutanal dehydrogenase acid forming, no gene assigned.
- (S)-2-Acetolactate + Thiamine diphosphate <-> Hydroxy ethyl Thiamin diphosphate + Pyruvate in the cytosol. Acetolactate synthase (EC 2.2.1.6), encoded by k141_143_167.
- O-Acetyl-L-serine + Reduced thioredoxin + Thiosulfate -> Acetate + L-Cysteine + Sulfite + Oxidized thioredoxin + H+ in the cytosol. O3-Acetyl-L-serine acetate-lyase (adding hydrogen sulfide), encoded by k141_151_49.
- 2-Oxoglutarate + L-Cysteine -> L-Glutamate + Mercaptopyruvate in the cytosol. Aspartate transaminase, encoded by k141_50_12.
- Ala L glu L + H2O <-> L-Alanine + L-Glutamate in the cytosol. Aminopeptidase, encoded by k141_143_96.
- L-Alanine + H2O + NAD+ -> H+ + NADH + Ammonium + Pyruvate in the cytosol. L-alanine dehydrogenase (EC 1.4.1.1), encoded by k141_48_17. Rhea 18405, 18406; KEGG R00396; MetaNetX MNXR95687.
- Ala-Gln + H2O <-> L-Alanine + L-Glutamine in the cytosol. Aminopeptidase, encoded by k141_143_96.
- Ala L asp L + H2O <-> L-Alanine + L-Aspartate in the cytosol. Aminopeptidase, encoded by k141_143_96.
- H2O + H+ + Met L ala L C8H16N2O3S <-> L-Alanine + L-Methionine in the cytosol. Aminopeptidase, encoded by k141_143_96.
- Ala-L-Thr-L + H2O <-> L-Alanine + L-Threonine in the cytosol. Aminopeptidase, encoded by k141_143_96.
- L-alanylglycine + H2O <-> L-Alanine + Glycine in the cytosol. Aminopeptidase, encoded by k141_143_96.
- Ala-Leu + H2O <-> L-Alanine + L-Leucine in the cytosol. Aminopeptidase, encoded by k141_143_96.
- Ala-His + H2O <-> L-Alanine + L-Histidine in the cytosol. Aminopeptidase, encoded by k141_143_96.
- Gly-Leu + H2O <-> Glycine + L-Leucine + H+ in the cytosol. Gly-Leu aminopeptidase, encoded by k141_143_96.
- Gly asn L + H2O <-> L-Asparagine + Glycine in the cytosol. Aminopeptidase, encoded by k141_143_96.
- Gly asp L + H2O <-> L-Aspartate + Glycine in the cytosol. Aminopeptidase, encoded by k141_143_96.
- L-Aspartate + ATP + L-Citrulline -> AMP + N(omega)-(L-Arginino)succinate + Diphosphate + H+ in the cytosol. Argininosuccinate synthase, reversible, encoded by k141_76_34.
- L-Arogenate + Oxaloacetate <-> L-Aspartate + Prephenate + H+ in the cytosol. L-Aspartate 2-oxoglutarate aminotransferase, encoded by k141_149_12.
- Gly-Gln + H2O <-> L-Glutamine + Glycine in the cytosol. Aminopeptidase, encoded by k141_143_96.
- 2 ATP + L-Glutamine + H2O + Bicarbonate -> 2 ADP + Carbamoyl phosphate + L-Glutamate + 2 H+ + Phosphate in the cytosol. Carbamoyl-phosphate synthase (glutamine-hydrolysing), encoded by k141_117_10 and k141_117_9.
- Gly glu L + H2O <-> L-Glutamate + Glycine in the cytosol. Aminopeptidase, encoded by k141_143_96.
- Gly-Met + H2O <-> Glycine + L-Methionine in the cytosol. Aminopeptidase, encoded by k141_143_96.
- Gly-Cys + H2O <-> L-Cysteine + Glycine + H+ in the cytosol. Gly-Cys aminopeptidase, encoded by k141_143_96.
- Gly-Phe + H2O <-> Glycine + L-Phenylalanine + H+ in the cytosol. Gly-Phe aminopeptidase, encoded by k141_143_96.
- Gly-Tyr + H2O <-> Glycine + L-Tyrosine + H+ in the cytosol. Gly-Try aminopeptidase, encoded by k141_143_96.
- Gly pro L C7H12N2O3 + H2O -> Glycine + H+ + L-Proline in the cytosol. Aminopeptidase, encoded by k141_143_96.
- H2O + Lysine-glutamine-glycine tripeptide -> L-Glutamate + Glycine + L-Lysine in the cytosol. Aminopeptidase, encoded by k141_143_96.
- Glycine-glycine-glutamine tripeptide + H2O -> L-Glutamine + 2 Glycine in the cytosol. Aminopeptidase, encoded by k141_143_96.
- H2O + Serine-glutamine-glycine tripeptide -> L-Glutamate + Glycine + L-Serine in the cytosol. Aminopeptidase, encoded by k141_143_96.
- 4-Phospho-L-aspartate + NADPH + H+ <-> L-Aspartate 4-semialdehyde + NADP+ + Phosphate in the cytosol. Aspartate-semialdehyde dehydrogenase, encoded by k141_33_26.
- L-Aspartate 4-semialdehyde + H+ + NADPH + Putrescine -> Carboxyspermidine + H2O + NADP+ in the cytosol. Carboxyspermidine dehydrogenase (EC 1.5.1.43), encoded by k141_60_45. Rhea 34111, 34112; KEGG R09079; MetaNetX MNXR96936.
- Carboxyspermidine + H+ -> CO2 + Spermidine in the cytosol. Carboxynorspermidine decarboxylase (EC 4.1.1.96), encoded by k141_12_13. Rhea 34095, 34096; KEGG R09081; MetaNetX MNXR96935.
- O-Acetyl-L-serine + L-Homocysteine -> Acetate + L-Cystathionine + H+ in the cytosol. Cystathionine gamma-lyase, encoded by k141_104_96.
- D-Erythrose 4-phosphate + H2O + Phosphoenolpyruvate -> 2-Dehydro-3-deoxy-D-arabino-heptonate 7-phosphate + Phosphate in the cytosol. 3-deoxy-D-arabino-heptulosonate 7-phosphate synthetase, encoded by k141_37_42.
- Acetyl-CoA + 2-Oxoglutarate + H2O + 2 H+ -> CoA + 2 Hydroxybutane 1 2 4 tricarboxylate C7H7O7 in the cytosol. Homocitrate synthase, encoded by k141_32_87. MetaNetX MNXR100572.
- ATP + L-Homoserine -> ADP + O-Phospho-L-homoserine + H+ in the cytosol. Homoserine kinase, no gene assigned.
- 3-Carboxy-2-hydroxy-4-methylpentanoate + NAD+ -> (2S)-2-isopropyl-3-oxosuccinate + H+ + NADH in the cytosol. 3-isopropylmalate dehydrogenase, encoded by k141_32_82.
- (2S)-2-isopropyl-3-oxosuccinate + H+ -> 4-Methyl-2-oxopentanoate + CO2 in the cytosol. (2S)-2-isopropyl-3-oxosuccinate decarboxylation (spontaneous), no gene assigned.
- LL-2,6-Diaminoheptanedioate + 2-Oxoglutarate -> L-Glutamate + H2O + H+ + 2,3,4,5-Tetrahydrodipicolinate in the cytosol. LL-diaminopimelate aminotransferase (EC 2.6.1.83), encoded by k141_48_138. Rhea 23988, 23989; KEGG R07613; MetaNetX MNXR97144.
- L-Histidinol + NAD+ -> H+ + L-Histidinal + NADH in the cytosol. L-Histidinol NAD oxidoreductase, encoded by k141_60_18.
- H2O + L-Histidinal + NAD+ -> 2 H+ + L-Histidine + NADH in the cytosol. L-Histidinal NAD oxidoreductase, encoded by k141_60_18.
- H2O + 1-(5-Phosphoribosyl)-ATP -> Diphosphate + 1-(5-Phosphoribosyl)-AMP + H+ in the cytosol. Phosphoribosyl-ATP pyrophosphatase, encoded by k141_103_31.
- 2-Methylbutanoyl-CoA + Phosphate -> 2 methylbutanoyl p + CoA in the cytosol. 2 oxobutanoyl coa phosphotransacetylation, encoded by k141_33_8.
- 2 methylbutanoyl p + ADP -> 2 methyl butanoic acid + ATP in the cytosol. 2 methylbutanoyl p acyl kinase, encoded by k141_33_7.
- Isovaleryl-CoA + Phosphate -> CoA + Isovaleryl phosphate in the cytosol. Isovaleryl coa phosphotransacetylation, encoded by k141_33_8.
- ADP + Isovaleryl phosphate -> 3 methylbutanoic acid + ATP in the cytosol. Isovaleryl p acyl kinase, encoded by k141_33_7.
- Isobutyryl-CoA + Phosphate -> CoA + Isobutyryl phosphate in the cytosol. Isobutyryl phosphotransacetylase, encoded by k141_33_8.
- ADP + Isobutyryl phosphate -> 2 methylpropanoic acid + ATP in the cytosol. Isobutyryl p acyl kinase, encoded by k141_33_7.
- 2 methylpropanoic acid [cytosol] + H+ [cytosol] <-> 2 methylpropanoic acid [extracellular space] + H+ [extracellular space]. 2 methylpropanoic acid transport H symport, no gene assigned.
- ATP + Shikimate -> ADP + Shikimate 5-phosphate + H+ in the cytosol. Shikimate kinase, encoded by k141_134_42.

Subsystem: Amino Acid Metabolism